Transport [c, v] in Saccharomyces cerevisiae S288C
Subsystem of The Consensus Genome-Scale Metabolic Model of Yeast (hongzhonglu/digital_cell_course), a genome-scale metabolic model of Saccharomyces cerevisiae S288C. It holds 44 reactions and 16 genes.

1. reduced glutathione via ABC system (r_0964)
   ATP [cytoplasm] + glutathione [cytoplasm] + H2O [cytoplasm] -> ADP [cytoplasm] + glutathione [vacuole] + H+ [cytoplasm] + phosphate [cytoplasm]
   Genes: YCF1
   Evidence: PMID 9729482
   MetaNetX MNXR100447

2. glutathione transport (r_1168)
   glutathione [cytoplasm] <-> glutathione [vacuole]
   Genes: YCF1 or BPT1
   Evidence: PMID 10790694
   MetaNetX MNXR100449

3. taurcholate via ABC system (r_1028)
   ATP [cytoplasm] + H2O [cytoplasm] + taurocholic acid [cytoplasm] -> ADP [cytoplasm] + H+ [cytoplasm] + phosphate [cytoplasm] + taurocholic acid [vacuole]
   Genes: YBT1
   Evidence: PMID 9182565
   MetaNetX MNXR104744

4. glycogen vacuolar 'transport' via autophagy (r_1174)
   glycogen [cytoplasm] -> glycogen [vacuole]
   Evidence: PMID 11486014
   MetaNetX MNXR100211

5. L-asparagine transport (r_1187)
   H+ [vacuole] + L-asparagine [cytoplasm] -> H+ [cytoplasm] + L-asparagine [vacuole]
   Genes: AVT1
   Evidence: PMID 11274162
   MetaNetX MNXR96067

6. L-glutamine transport (r_1197)
   H+ [vacuole] + L-glutamine [cytoplasm] -> H+ [cytoplasm] + L-glutamine [vacuole]
   Genes: AVT1
   Evidence: PMID 11274162
   MetaNetX MNXR100262

7. putrescine transport (r_1252)
   H+ [vacuole] + putrescine [cytoplasm] <-> H+ [cytoplasm] + putrescine [vacuole]
   Genes: TPO1 or TPO4
   Evidence: PMID 11171066
   MetaNetX MNXR103341

8. spermidine transport (r_1261)
   H+ [vacuole] + spermidine [cytoplasm] <-> H+ [cytoplasm] + spermidine [vacuole]
   Genes: TPO1 or TPO4
   Evidence: PMID 11171066
   MetaNetX MNXR104497

9. spermine transport (r_1263)
   H+ [vacuole] + spermine [cytoplasm] <-> H+ [cytoplasm] + spermine [vacuole]
   Genes: TPO2 or TPO1 or TPO4 or TPO3
   Evidence: PMID 11171066
   MetaNetX MNXR104501

10. H+ diffusion (r_1831)
   H+ [cytoplasm] <-> H+ [vacuole]
   MetaNetX MNXR100765

11. trehalose vacuolar transport (r_2080)
   trehalose [cytoplasm] <-> trehalose [vacuole]
   MetaNetX MNXR104933

12. water diffusion (r_2099)
   H2O [cytoplasm] <-> H2O [vacuole]
   MetaNetX MNXR98641

13. Vacuolar cation-chloride cotransporter 1 (Vacuolar homolog of CCC family protein 1) (r_4167), EC 3.6.3.7
   sodium [vacuole] + potassium [vacuole] + chloride [vacuole] <-> potassium [cytoplasm] + sodium [cytoplasm] + chloride [cytoplasm]
   Genes: VHC1
   Note: added after new annotation (PR #142)

14. L-alanyl-L-glutamate transport in via proton symport (r_4399)
   H+ [cytoplasm] + Ala-Glu [cytoplasm] <-> H+ [vacuole] + Ala-Glu [vacuole]
   MetaNetX MNXR101006
   Note: added after the Biolog update (PR #149); rhea:35131;Ala-Glu_N Source

15. Ala-Thr transport via proton symport (r_4401)
   H+ [cytoplasm] + Ala-Thr [cytoplasm] <-> H+ [vacuole] + Ala-Thr [vacuole]
   Note: added after the Biolog update (PR #149); Ala-Thr_N Source

16. Gly-Met transport via proton symport (r_4423)
   H+ [cytoplasm] + Gly-Met [cytoplasm] <-> H+ [vacuole] + Gly-Met [vacuole]
   MetaNetX MNXR137072
   Note: added after the Biolog update (PR #149); seed:rxn12552;Gly-Met_N Source

17. Gly-Gln transport via proton symport (r_4425)
   H+ [cytoplasm] + Gly-Gln [cytoplasm] <-> H+ [vacuole] + Gly-Gln [vacuole]
   MetaNetX MNXR137074
   Note: added after the Biolog update (PR #149); seed:rxn12555;Gly-Gln_N Source

18. Ala-Gln transport via proton symport (r_4426)
   H+ [cytoplasm] + Ala-Gln [cytoplasm] <-> H+ [vacuole] + Ala-Gln [vacuole]
   MetaNetX MNXR137087
   Note: added after the Biolog update (PR #149); seed:rxn12568;Ala-Gln_N Source

19. Ala-His transport via proton symport (r_4430)
   H+ [cytoplasm] + Ala-His [cytoplasm] <-> H+ [vacuole] + Ala-His [vacuole]
   MetaNetX MNXR137107
   Note: added after the Biolog update (PR #149); seed:rxn12594;Ala-His_N Source

20. ala-L-asp-L transport via proton symport (r_4431)
   H+ [cytoplasm] + Ala-Asp [cytoplasm] <-> H+ [vacuole] + Ala-Asp [vacuole]
   MetaNetX MNXR137135
   Note: added after the Biolog update (PR #149); seed:rxn12628;Ala-Asp_N Source

21. Gly-Glu transport via proton symport (cytosol to vacuole) (r_4438)
   H+ [cytoplasm] + Gly-Glu [cytoplasm] <-> H+ [vacuole] + Gly-Glu [vacuole]
   Note: added after the Biolog update (PR #149); Gly-Glu_N Source

22. L-methionine transport, vacuoluar (r_4440)
   L-methionine [cytoplasm] <-> L-methionine [vacuole]
   Note: added after the Biolog update (PR #149); L-methionine_N Source

23. L-threonine transport, vacuoluar (r_4441)
   L-threonine [cytoplasm] <-> L-threonine [vacuole]
   Note: added after the Biolog update (PR #149); L-threonine_N Source

24. Met-Ala transport via proton symport (cytosol to vacuole) (r_4449)
   H+ [cytoplasm] + Met-Ala [cytoplasm] <-> H+ [vacuole] + Met-Ala [vacuole]
   Note: added after the Biolog update (PR #149); Met-Ala_N Source

25. Ala-Leu transport via proton symport (cytosol to vacuole) (r_4472)
   H+ [cytoplasm] + Ala-Leu [cytoplasm] <-> H+ [vacuole] + Ala-Leu [vacuole]
   Note: added after the Biolog update (PR #149); Ala-Leu_N Source

26. L-alanylglycine transport via proton antiport (r_4474)
   H+ [cytoplasm] + Ala-Gly [cytoplasm] <-> H+ [vacuole] + Ala-Gly [vacuole]
   MetaNetX MNXR137133
   Note: added after the Biolog update (PR #149); seed:rxn12625;Ala-Gly_N Source

27. Gly-Asn transport via proton symport (r_4479)
   H+ [cytoplasm] + Gly-Asn [cytoplasm] <-> H+ [vacuole] + Gly-Asn [vacuole]
   Note: added after the Biolog update (PR #149); Gly-Asn_N Source

28. L-alanine transport in via proton symport (r_4482)
   H+ [cytoplasm] + L-alanine [cytoplasm] <-> H+ [vacuole] + L-alanine [vacuole]
   MetaNetX MNXR95704
   Note: added after the Biolog update (PR #149); rhea:29443;L-alanine_N Source

29. Glycine transport (vacuole) (r_4483)
   H+ [cytoplasm] + L-glycine [cytoplasm] <-> H+ [vacuole] + L-glycine [vacuole]
   MetaNetX MNXR100368
   Note: added after the Biolog update (PR #149); rhea:28899;L-glycine_N Source

30. ATP transport (r_4619), EC 2.7.4.6
   ATP [cytoplasm] + ADP [vacuole] <-> ADP [cytoplasm] + ATP [vacuole]
   MetaNetX MNXR96123
   Note: added after Gapfilling (PR #185); rhea:34999; unknown transporter

31. D-mannose 6-phosphate transport (r_4620)
   D-mannose 6-phosphate [cytoplasm] <-> D-mannose 6-phosphate [vacuole]
   MetaNetX MNXR101385
   Note: added after Gapfilling (PR #185); seed:rxn08880; unknown transporter

32. polyphosphate transport, v-c (r_4744)
   H+ [vacuole] + polyphosphate [vacuole] <-> H+ [cytoplasm] + polyphosphate [cytoplasm]
   Note: Volatile esters and polyphosphate curation (PR #337)

33. L-arganine transport (r_1185)
   H+ [vacuole] + L-arginine [cytoplasm] -> H+ [cytoplasm] + L-arginine [vacuole]
   Genes: YPQ1 or VBA2
   Evidence: PMID 15572352
   MetaNetX MNXR95954

34. Probable vacuolar amino acid transporter YPQ3 (PQ-loop repeat-containing protein 3) (Protein RTC2) (Restriction of telomere capping protein 2) (r_4161)
   L-arginine [vacuole] <-> L-arginine [cytoplasm]
   Genes: RTC2 or YPQ2
   Note: added after new annotation (PR #142)

35. L-histidine transport, vacuolar (r_1200)
   H+ [vacuole] + L-histidine [cytoplasm] -> H+ [cytoplasm] + L-histidine [vacuole]
   Genes: YPQ1 or VBA2 or VBA3 or VBA1
   Evidence: PMID 15572352
   MetaNetX MNXR100647

36. Probable vacuolar amino acid transporter YPQ3 (PQ-loop repeat-containing protein 3) (Protein RTC2) (Restriction of telomere capping protein 2) (r_4162)
   L-histidine [vacuole] <-> L-histidine [cytoplasm]
   Genes: RTC2 or YPQ2
   Note: added after new annotation (PR #142)

37. L-isoleucine transport (r_1202)
   L-isoleucine [vacuole] <-> L-isoleucine [cytoplasm]
   Genes: ATG22
   Evidence: PMID 17021250
   MetaNetX MNXR100824

38. L-isoleucine transport (r_1203)
   H+ [vacuole] + L-isoleucine [cytoplasm] -> H+ [cytoplasm] + L-isoleucine [vacuole]
   Genes: AVT1
   Evidence: PMID 11274162
   MetaNetX MNXR100825

39. L-leucine transport, vacuoluar (r_1208)
   L-leucine [vacuole] <-> L-leucine [cytoplasm]
   Genes: ATG22
   Evidence: PMID 17021250
   MetaNetX MNXR101057

40. L-leucine transport, vacuoluar (r_1209)
   H+ [vacuole] + L-leucine [cytoplasm] -> H+ [cytoplasm] + L-leucine [vacuole]
   Genes: AVT1
   Evidence: PMID 11274162
   MetaNetX MNXR101058

41. L-lysine transport (r_1212)
   H+ [vacuole] + L-lysine [cytoplasm] -> H+ [cytoplasm] + L-lysine [vacuole]
   Genes: YPQ1 or VBA2 or VBA3 or VBA1
   Evidence: PMID 15572352
   MetaNetX MNXR101267

42. Probable vacuolar amino acid transporter YPQ3 (PQ-loop repeat-containing protein 3) (Protein RTC2) (Restriction of telomere capping protein 2) (r_4163)
   L-lysine [vacuole] <-> L-lysine [cytoplasm]
   Genes: RTC2 or YPQ2
   Note: added after new annotation (PR #142)

43. L-tyrosine transport (r_1220)
   L-tyrosine [vacuole] <-> L-tyrosine [cytoplasm]
   Genes: ATG22
   Evidence: PMID 17021250
   MetaNetX MNXR105002

44. L-tyrosine transport (r_1221)
   H+ [vacuole] + L-tyrosine [cytoplasm] -> H+ [cytoplasm] + L-tyrosine [vacuole]
   Genes: VBA2 or AVT1
   Evidence: PMID 15572352
   MetaNetX MNXR105005